Pathway: Tryptophan metabolism - Leptolyngbya sp. PCC 7376
KEGG pathway lep00380
Organism: Leptolyngbya sp. PCC 7376 (Prokaryotes > Bacteria > Cyanobacteriota > Picosynechococcus)
Projected from a reference pathway through KEGG orthologs, so not all of it need apply to this organism.
Class: Metabolism > Amino acid metabolism

## Reactions
- 3-Indoleacetonitrile => Indole-3-acetate. 3-Indoleacetonitrile + 2 H2O <=> Indole-3-acetate + Ammonia (R03093, EC 3.5.5.1). Catalysed by nitrilase: Lepto7376_1520.
- 2-Oxoadipate => Glutaryl-CoA. 2-Oxoadipate + CoA + NAD+ <=> Glutaryl-CoA + CO2 + NADH + H+ (R01933, EC 1.2.1.-). Catalysed by dihydrolipoyl dehydrogenase: Lepto7376_3154.
